Threonine and Lysine Metabolism in Fructobacillus pseudoficulneus DSM 15468
Subsystem of EMBL GEMs Fructobacillus pseudoficulneus DSM 15468, a genome-scale metabolic model of Fructobacillus pseudoficulneus DSM 15468. It holds 13 reactions and 10 genes.
The model file names no subsystems; reactions are grouped by the subsystem or pathway that their identifiers have in BiGG, VMH, KEGG or MetaCyc, so a group may be only a fragment of its pathway.

- L-Aspartate + ATP <-> 4-Phospho-L-aspartate + ADP in the cytosol. Aspartate kinase (EC 2.7.2.4), encoded by WP_059375378.1.
- L-Aspartate 4-semialdehyde + Nicotinamide adenine dinucleotide phosphate + Phosphate <-> 4-Phospho-L-aspartate + H+ + Nicotinamide adenine dinucleotide phosphate - reduced in the cytosol. Aspartate-semialdehyde dehydrogenase (EC 1.2.1.11), encoded by WP_059375356.1.
- L-Allo-threonine + Nicotinamide adenine dinucleotide phosphate <-> L-2-Amino-3-oxobutanoate + H+ + Nicotinamide adenine dinucleotide phosphate - reduced in the cytosol. L-allo-threonine dehydrogenase (EC 1.1.1.381), encoded by WP_074717869.1.
- L-Homoserine + Nicotinamide adenine dinucleotide phosphate <-> L-Aspartate 4-semialdehyde + H+ + Nicotinamide adenine dinucleotide phosphate - reduced in the cytosol. Homoserine dehydrogenase (NADPH) (EC 1.1.1.3), encoded by WP_059375368.1.
- L-Aspartate 4-semialdehyde + Pyruvate -> 2,3-Dihydrodipicolinate + H+ + 2 H2O in the cytosol. Dihydrodipicolinate synthase, encoded by WP_059377084.1.
- 2,3-Dihydrodipicolinate + H+ + Nicotinamide adenine dinucleotide phosphate - reduced -> Nicotinamide adenine dinucleotide phosphate + 2,3,4,5-Tetrahydrodipicolinate in the cytosol. Dihydrodipicolinate reductase (NADPH) (EC 1.3.1.26), encoded by WP_059377081.1.
- H2O + Succinyl-CoA + 2,3,4,5-Tetrahydrodipicolinate -> Coenzyme A + N-Succinyl-2-L-amino-6-oxoheptanedioate in the cytosol. Tetrahydrodipicolinate succinylase (EC 2.3.1.117), no gene assigned.
- 2-Oxoglutarate + N-Succinyl-LL-2,6-diaminoheptanedioate <-> L-Glutamate + N-Succinyl-2-L-amino-6-oxoheptanedioate in the cytosol. Succinyldiaminopimelate transaminase (EC 2.6.1.17), no gene assigned.
- ATP + L-Homoserine -> ADP + H+ + O-Phospho-L-homoserine in the cytosol. Homoserine kinase (EC 2.7.1.39), encoded by WP_059375376.1.
- H2O + O-Phospho-L-homoserine -> Phosphate + L-Threonine in the cytosol. Threonine synthase (EC 4.2.3.1), encoded by WP_059375362.1.
- H2O + N-Succinyl-LL-2,6-diaminoheptanedioate -> LL-2,6-Diaminoheptanedioate + Succinate in the cytosol. Succinyl-diaminopimelate desuccinylase (EC 3.5.1.18), encoded by WP_059377611.1.
- LL-2,6-Diaminoheptanedioate <-> Meso-2,6-Diaminoheptanedioate in the cytosol. Diaminopimelate epimerase (EC 5.1.1.7), no gene assigned.
- Meso-2,6-Diaminoheptanedioate + H+ -> CO2 + L-Lysine in the cytosol. Diaminopimelate decarboxylase (EC 4.1.1.20), encoded by WP_059377098.1.